# Cardiolipin Biosynthesis CL(a-13:0/18:0/21:0/23:0) (SMP0239632)

Organism: Homo sapiens
Category: Metabolite Pathway / Metabolic

## Summary
Cardiolipin (CL) is an important component of the inner mitochondrial membrane where it constitutes about 20% of the total lipid composition. It is essential for the optimal function of numerous enzymes that are involved in mitochondrial energy metabolism (Wikipedia). Cardiolipin biosynthesis occurs mainly in the mitochondria, but there also exists an alternative synthesis route for CDP-diacylglycerol that takes place in the endoplasmic reticulum. This second route may supplement this pathway. All membrane-localized enzymes are coloured dark green in the image. First, dihydroxyacetone phosphate (or glycerone phosphate) from glycolysis is used by the cytosolic enzyme glycerol-3-phosphate dehydrogenase [NAD(+)] to synthesize sn-glycerol 3-phosphate. Second, the mitochondrial outer membrane enzyme glycerol-3-phosphate acyltransferase esterifies an acyl-group to the sn-1 position of sn-glycerol 3-phosphate to form 1-acyl-sn-glycerol 3-phosphate (lysophosphatidic acid or LPA). Third, the enzyme 1-acyl-sn-glycerol-3-phosphate acyltransferase converts LPA into phosphatidic acid (PA or 1,2-diacyl-sn-glycerol 3-phosphate) by esterifying an acyl-group to the sn-2 position of the glycerol backbone. PA is then transferred to the inner mitochondrial membrane to continue cardiolipin synthesis. Fourth, magnesium-dependent phosphatidate cytidylyltransferase catalyzes the conversion of PA into CDP-diacylglycerol. Fifth, CDP-diacylglycerol--glycerol-3-phosphate 3-phosphatidyltransferase synthesizes phosphatidylglycerophosphate (PGP). Sixth, phosphatidylglycerophosphatase and protein-tyrosine phosphatase dephosphorylates PGP to form phosphatidylglycerol (PG). Last, cardiolipin synthase catalyzes the synthesis of cardiolipin by transferring a phosphatidyl group from a second CDP-diacylglycerol to PG. It requires a divalent metal cation cofactor.

## Proteins
Glycerol-3-phosphate dehydrogenase [NAD(+)], cytoplasmic (GPD1, P21695); 1-Acyl-sn-glycerol-3-phosphate acyltransferase epsilon (AGPAT5, Q9NUQ2); Phosphatidate cytidylyltransferase 2 (CDS2, O95674); CDP-diacylglycerol--glycerol-3-phosphate 3-phosphatidyltransferase, mitochondrial (PGS1, Q32NB8); Phosphatidylglycerophosphatase and protein-tyrosine phosphatase 1 (PTPMT1, Q8WUK0); Cardiolipin synthase (CRLS1, Q9UJA2); Glycerol-3-phosphate acyltransferase

## Genes in the diagram
GPAM

## Metabolites
Anteisotridecanoyl-CoA; Coenzyme A; Cytidine monophosphate; Cytidine triphosphate; Dihydroxyacetone phosphate; Glycerol 3-phosphate; Hydrogen Ion; LysoPA(a-13:0/0:0); NAD; NADH; PG(16:0/16:0); Phosphate; Pyrophosphate; Stearoyl-CoA; Water

## Reactions among these elements
1. Dihydroxyacetone phosphate + NADH => Glycerol 3-phosphate + NAD; catalyst: Glycerol-3-phosphate dehydrogenase [NAD(+)], cytoplasmic (GPD1)
2. Anteisotridecanoyl-CoA + Glycerol 3-phosphate => Coenzyme A + LysoPA(a-13:0/0:0); catalyst: Glycerol-3-phosphate acyltransferase (GPAM)

## References
PMID 16678169, PMID 21173190, PMID 22409430, PMID 18238778, PMID 24549054, PMID 7772607, PMID 14702039, PMID 17974005